One subsystem of AGORA2 Enterococcus faecalis B3126, a genome-scale metabolic model of Enterococcus faecalis B3126, version 2.01: 30 reactions and 36 genes.

1. 6-phospho-beta-glucosidase, EC 3.2.1.86
   Water + Salicin 6-phosphate -> 2-(Hydroxymethyl)phenol + D-Glucose 6-phosphate  (cytosol)
   Genes: SAU_RS05805 or SAU_RS05800 or SAU_RS11315 or SAU_RS05895 or SAU_RS16555 or SAU_RS12240 or SAU_RS10490

2. alpha-D-Glucose 6-phosphate ketol-isomerase, EC 5.3.1.9
   D-Glucose 6-phosphate <-> beta-D-glucose 6-phosphate  (cytosol)
   Genes: SAU_RS11340

3. beta-D-Glucose 6-phosphate ketol-isomerase, EC 5.3.1.9
   beta-D-glucose 6-phosphate <-> D-Fructose 6-phosphate  (cytosol)
   Genes: SAU_RS11340

4. Phosphofructokinase, EC 2.7.1.11
   ATP + D-Fructose 6-phosphate -> ADP + D-Fructose 1,6-bisphosphate + proton  (cytosol)
   Genes: 1157364.3.1040_22.peg

5. Fructose-Bisphosphate Aldolase, EC 4.1.2.13
   D-Fructose 1,6-bisphosphate <-> Dihydroxyacetone phosphate + Glyceraldehyde 3-phosphate  (cytosol)
   Genes: 1157364.3.1158_5.peg

6. Triose-Phosphate Isomerase, EC 5.3.1.1
   Dihydroxyacetone phosphate <-> Glyceraldehyde 3-phosphate  (cytosol)
   Genes: 1157364.3.1913_45.peg

7. Glyceraldehyde-3-Phosphate Dehydrogenase, EC 1.2.1.12, 1.2.1.59
   Glyceraldehyde 3-phosphate + Nicotinamide adenine dinucleotide + hydrogenphosphate <-> 3-Phospho-D-glyceroyl phosphate + proton + Nicotinamide adenine dinucleotide - reduced  (cytosol)

8. Phosphoglycerate Kinase, EC 2.7.2.3
   3-Phospho-D-glycerate + ATP <-> 3-Phospho-D-glyceroyl phosphate + ADP  (cytosol)
   Genes: 1157364.3.1914_30.peg

9. Fructose-Bisphosphatase, EC 3.1.3.11
   D-Fructose 1,6-bisphosphate + Water -> D-Fructose 6-phosphate + hydrogenphosphate  (cytosol)
   Genes: 1157364.3.1482_9.peg

10. Glucose-6-Phosphate Isomerase, EC 5.3.1.9
   D-Glucose 6-phosphate <-> D-Fructose 6-phosphate  (cytosol)
   Genes: 1157364.3.1399_27.peg or 1157364.3.1468_27.peg

11. phosphoglucomutase, EC 5.4.2.2
   beta D-Glucose 1-phosphate <-> beta-D-glucose 6-phosphate  (cytosol)
   Genes: SAU_RS09030 or SAU_RS18930

12. Phosphoglucomutase, EC 5.4.2.2, 5.4.2.5, 5.4.2.8
   D-Glucose 1-phosphate <-> D-Glucose 6-phosphate  (cytosol)

13. Salicin 6 phosphate glucohydrolase, EC 3.2.1.86
   Water + Salicin 6-phosphate -> 2-(Hydroxymethyl)phenol + beta-D-glucose 6-phosphate  (cytosol)
   Genes: SAU_RS05895 or SAU_RS11315 or SAU_RS05800 or SAU_RS05805 or SAU_RS10490 or SAU_RS12240 or SAU_RS16555

14. Arbutin 6-phosphate glucohydrolase, EC 3.2.1.86
   Arbutin 6-phosphate + Water -> D-Glucose 6-phosphate + Hydroquinone  (cytosol)
   Genes: SAU_RS10490 or SAU_RS12240 or SAU_RS16555 or SAU_RS05800 or SAU_RS11315 or SAU_RS05895 or SAU_RS05805

15. Arbutin 6-phosphate glucohydrolase, EC 3.2.1.86
   Arbutin 6-phosphate + Water -> beta-D-glucose 6-phosphate + Hydroquinone  (cytosol)
   Genes: SAU_RS11315 or SAU_RS05800 or SAU_RS05895 or SAU_RS05805 or SAU_RS10490 or SAU_RS16555 or SAU_RS12240

16. Acetyl Coenzyme A Synthetase, EC 6.2.1.1
   Acetate + ATP + Coenzyme A -> Acetyl-CoA + AMP + Diphosphate  (cytosol)

17. pyruvate dehydrogenase (dihydrolipoamide) reversible, EC 2.3.1.12
   S-Acetyldihydrolipoamide + Coenzyme A <-> Acetyl-CoA + dihydrolipoamide  (cytosol)
   Genes: SAU_RS11040

18. pyruvate dehydrogenase (dihydrolipoamide dehydrogenase), EC 1.8.1.4
   dihydrolipoamide + Nicotinamide adenine dinucleotide -> proton + lipoamide + Nicotinamide adenine dinucleotide - reduced  (cytosol)
   Genes: SAU_RS11045 or SAU_RS20525

19. alcohol dehydrogenase (ethanol), EC 1.1.1.1, 1.1.1.71
   Ethanol + Nicotinamide adenine dinucleotide <-> Acetaldehyde + proton + Nicotinamide adenine dinucleotide - reduced  (cytosol)
   Genes: SAU_RS13270 or SAU_RS12375 or SAU_RS08755

20. 6-phospho-beta-glucosidase, EC 3.2.1.86
   6-Phospho-beta-D-glucosyl-(1,4)-D-glucose + Water -> D-Glucose 6-phosphate + D-glucose  (cytosol)
   Genes: SAU_RS05805 or SAU_RS05800 or SAU_RS11315 or SAU_RS05895 or SAU_RS12240 or SAU_RS16555 or SAU_RS10490

21. aldose 1-epimerase (glucose), reversible, EC 5.1.3.3
   beta D-glucose <-> D-glucose  (cytosol)
   Genes: SAU_RS09025 or SAU_RS09640

22. Hexokinase (D-Glucose:ATP), EC 2.7.1.1, 2.7.1.2
   ATP + D-glucose -> ADP + D-Glucose 6-phosphate + proton  (cytosol)
   Genes: SAU_RS17435

23. Enolase, EC 4.2.1.11
   D-Glycerate 2-phosphate <-> Water + Phosphoenolpyruvate  (cytosol)
   Genes: 1157364.3.1912_3.peg

24. Pyruvate Kinase, EC 2.7.1.40
   ADP + proton + Phosphoenolpyruvate -> ATP + Pyruvate  (cytosol)
   Genes: 1157364.3.1041_36.peg

25. L-Lactate Dehydrogenase, EC 1.1.1.27
   L-lactate + Nicotinamide adenine dinucleotide <-> proton + Nicotinamide adenine dinucleotide - reduced + Pyruvate  (cytosol)
   Genes: SAU_RS05225 or SAU_RS07540

26. Pyruvate,phosphate dikinase., EC 2.7.9.1
   ATP + hydrogenphosphate + Pyruvate -> AMP + proton + Phosphoenolpyruvate + Diphosphate  (cytosol)
   Genes: SAU_RS09365

27. fructose-1-phosphate kinase, EC 2.7.1.56
   ATP + D-Fructose 1-phosphate -> ADP + D-Fructose 1,6-bisphosphate + proton  (cytosol)
   Genes: (SAU_RS07800 or SAU_RS07920) and (SAU_RS13180 or SAU_RS07800)

28. ATPD-glucose 6-phosphotransferase, EC 2.7.1.1
   ATP + beta D-glucose -> ADP + beta-D-glucose 6-phosphate + proton  (cytosol)
   Genes: SAU_RS17435

29. Phosphofructokinase, EC 2.7.1.11
   ATP + D-Tagatose 6-phosphate -> ADP + proton + D-Tagatose 1,6-biphosphate  (cytosol)
   Genes: ((SAU_RS07920 or SAU_RS07800) and (SAU_RS13180 or SAU_RS07800)) or SAU_RS09470

30. Phosphoglycerate Mutase, EC 5.4.2.1, 5.4.2.11, 5.4.2.12
   D-Glycerate 2-phosphate <-> 3-Phospho-D-glycerate  (cytosol)
   Genes: 1157364.3.188_33.peg

Genes: SAU_RS05805, SAU_RS05800, SAU_RS11315, SAU_RS05895, SAU_RS16555, SAU_RS12240, SAU_RS10490, SAU_RS13270, SAU_RS12375, SAU_RS08755, 1157364.3.1912_3.peg, 1157364.3.1158_5.peg, 1157364.3.1482_9.peg, SAU_RS07800, SAU_RS07920, SAU_RS13180, SAU_RS11340, SAU_RS09025, SAU_RS09640, SAU_RS17435, SAU_RS05225, SAU_RS07540, SAU_RS11040, SAU_RS11045, SAU_RS20525, 1157364.3.1040_22.peg, SAU_RS09470, 1157364.3.1399_27.peg, 1157364.3.1468_27.peg, 1157364.3.1914_30.peg, 1157364.3.188_33.peg, SAU_RS09030, SAU_RS18930, SAU_RS09365, 1157364.3.1041_36.peg, 1157364.3.1913_45.peg

Subsystem: Glycolysis/gluconeogenesis